Cardiolipin Biosynthesis CL(a-13:0/i-16:0/i-16:0/25:0) (PW601165)

Organism: Bos taurus
Category: Metabolic
Propagated by homology from PW455939

Description:
Cardiolipin (CL) is an important component of the inner mitochondrial membrane where it constitutes about 20% of the total lipid composition. It is essential for the optimal function of numerous enzymes that are involved in mitochondrial energy metabolism (Wikipedia). Cardiolipin biosynthesis occurs mainly in the mitochondria, but there also exists an alternative synthesis route for CDP-diacylglycerol that takes place in the endoplasmic reticulum. This second route may supplement this pathway. All membrane-localized enzymes are coloured dark green in the image. First, dihydroxyacetone phosphate (or glycerone phosphate) from glycolysis is used by the cytosolic enzyme glycerol-3-phosphate dehydrogenase [NAD(+)] to synthesize sn-glycerol 3-phosphate. Second, the mitochondrial outer membrane enzyme glycerol-3-phosphate acyltransferase esterifies an acyl-group to the sn-1 position of sn-glycerol 3-phosphate to form 1-acyl-sn-glycerol 3-phosphate (lysophosphatidic acid or LPA). Third, the enzyme 1-acyl-sn-glycerol-3-phosphate acyltransferase converts LPA into phosphatidic acid (PA or 1,2-diacyl-sn-glycerol 3-phosphate) by esterifying an acyl-group to the sn-2 position of the glycerol backbone. PA is then transferred to the inner mitochondrial membrane to continue cardiolipin synthesis. Fourth, magnesium-dependent phosphatidate cytidylyltransferase catalyzes the conversion of PA into CDP-diacylglycerol. Fifth, CDP-diacylglycerol--glycerol-3-phosphate 3-phosphatidyltransferase synthesizes phosphatidylglycerophosphate (PGP). Sixth, phosphatidylglycerophosphatase and protein-tyrosine phosphatase dephosphorylates PGP to form phosphatidylglycerol (PG). Last, cardiolipin synthase catalyzes the synthesis of cardiolipin by transferring a phosphatidyl group from a second CDP-diacylglycerol to PG. It requires a divalent metal cation cofactor.

Reactions among these elements:
1. Dihydroxyacetone phosphate + NADH => Glycerol 3-phosphate + NAD; catalysed by Glycerol-3-phosphate dehydrogenase [NAD(+)], cytoplasmic (GPD1)
2. Anteisotridecanoyl-CoA + Glycerol 3-phosphate => Coenzyme A + LysoPA(a-13:0/0:0); catalysed by Glycerol-3-phosphate acyltransferase
3. LysoPA(a-13:0/0:0) + Isohexadecanoyl-CoA => PA(a-13:0/i-16:0) + Coenzyme A; catalysed by 1-Acyl-sn-glycerol-3-phosphate acyltransferase epsilon
4. Cytidine triphosphate + PA(a-13:0/i-16:0) => Pyrophosphate + CDP-DG(a-13:0/i-16:0); catalysed by Phosphatidate cytidylyltransferase 2
5. CDP-DG(a-13:0/i-16:0) + Glycerol 3-phosphate => PGP(a-13:0/i-16:0) + Cytidine monophosphate; catalysed by CDP-diacylglycerol--glycerol-3-phosphate 3-phosphatidyltransferase, mitochondrial

Proteins:
Glycerol-3-phosphate dehydrogenase [NAD(+)], cytoplasmic (GPD1, Q5EA88); Glycerol-3-phosphate dehydrogenase [NAD(+)], cytoplasmic (GPD1, Q2HJE6); Phosphatidate cytidylyltransferase 2 (CDS2, A0JNC1); CDP-diacylglycerol--glycerol-3-phosphate 3-phosphatidyltransferase, mitochondrial (PGS1, Q2KJ28); Glycerol-3-phosphate acyltransferase; 1-Acyl-sn-glycerol-3-phosphate acyltransferase epsilon; Phosphatidylglycerophosphatase and protein-tyrosine phosphatase 1; Cardiolipin synthase

Genes in the diagram:
GPAM, AGPAT4, PTPMT1, CRLS1

Metabolites:
Anteisotridecanoyl-CoA; CDP-DG(a-13:0/i-16:0); Coenzyme A; Cytidine monophosphate; Cytidine triphosphate; Dihydroxyacetone phosphate; Glycerol 3-phosphate; Hydrogen Ion; Isohexadecanoyl-CoA; LysoPA(a-13:0/0:0); NAD; NADH; PA(a-13:0/i-16:0); PG(16:0/16:0); PGP(a-13:0/i-16:0); Phosphate; Pyrophosphate; Water